One subsystem of AGORA2 Escherichia coli BCE011 MS 01, a genome-scale metabolic model of Escherichia coli BCE011 MS 01, version 2.01: 1153 reactions (part 3 of 6).

- cerivastatin-M1-glucuronide [extracellular space] <-> cerivastatin-M1-glucuronide [periplasm]. cerivastatin-M1-glucuronide diffusion extracellular to periplasm, no gene assigned.
- cerivastatin-M1-glucuronide [periplasm] + proton [periplasm] -> cerivastatin-M1-glucuronide [cytosol] + proton [cytosol]. Glucuronate transport in via proton symport cerivastatin-M1-glucuronide, periplasmatic, no gene assigned.
- cerivastatin-M23-glucuronide [extracellular space] <-> cerivastatin-M23-glucuronide [periplasm]. cerivastatin-M23-glucuronide diffusion extracellular to periplasm, no gene assigned.
- cerivastatin-M23-glucuronide [periplasm] + proton [periplasm] -> cerivastatin-M23-glucuronide [cytosol] + proton [cytosol]. Glucuronate transport in via proton symport cerivastatin-M23-glucuronide, periplasmatic, no gene assigned.
- Cyanate [extracellular space] <-> Cyanate [periplasm]. Cyanate diffusion extracellular to periplasm, no gene assigned.
- Cyanate [periplasm] + proton [periplasm] -> Cyanate [cytosol] + proton [cytosol]. Cyanate transport via proton symport, periplasmatic, no gene assigned.
- Cytidine [extracellular space] <-> Cytidine [periplasm]. Cytidine diffusion extracellular to periplasm, no gene assigned.
- Cytidine [periplasm] + proton [periplasm] -> Cytidine [cytosol] + proton [cytosol]. cytidine transport in via proton symport, periplasmatic, no gene assigned.
- Cytidine [periplasm] + Sodium [periplasm] -> Cytidine [cytosol] + Sodium [cytosol]. Cytidine Transport in via Sodium Symport, periplasmatic, no gene assigned.
- Clonazepam [extracellular space] <-> Clonazepam [periplasm]. Clonazepam diffusion extracellular to periplasm, no gene assigned.
- Deaminated Amiodarone Glucuronide (M14) [extracellular space] <-> Deaminated Amiodarone Glucuronide (M14) [periplasm]. Deaminated Amiodarone Glucuronide (M14) diffusion extracellular to periplasm, no gene assigned.
- Deaminated Amiodarone Glucuronide (M14) [periplasm] + proton [periplasm] -> Deaminated Amiodarone Glucuronide (M14) [cytosol] + proton [cytosol]. Glucuronate transport in via proton symport Deaminated Amiodarone Glucuronide (M14), periplasmatic, no gene assigned.
- Deaminated Amiodarone (M5) [cytosol] -> Deaminated Amiodarone (M5) [periplasm]. beta-glucuronidase reaction product export Deaminated Amiodarone (M5), periplasmatic, no gene assigned.
- Deaminated Amiodarone (M5) [extracellular space] <-> Deaminated Amiodarone (M5) [periplasm]. Deaminated Amiodarone (M5) diffusion extracellular to periplasm, no gene assigned.
- 2-deoxyadenosine [extracellular space] <-> 2-deoxyadenosine [periplasm]. 2-deoxyadenosine diffusion extracellular to periplasm, no gene assigned.
- 2-deoxyadenosine [periplasm] + proton [periplasm] <-> 2-deoxyadenosine [cytosol] + proton [cytosol]. deoxyadenosine transport in via proton symport reversible, periplasmatic, no gene assigned.
- Diclofenac Acyl Glucuronide [extracellular space] <-> Diclofenac Acyl Glucuronide [periplasm]. Diclofenac Acyl Glucuronide diffusion extracellular to periplasm, no gene assigned.
- Diclofenac Acyl Glucuronide [periplasm] + proton [periplasm] -> Diclofenac Acyl Glucuronide [cytosol] + proton [cytosol]. Glucuronate transport in via proton symport Diclofenac Acyl Glucuronide, periplasmatic, no gene assigned.
- Diclofenac [cytosol] -> Diclofenac [periplasm]. beta-glucuronidase reaction product export Diclofenac, periplasmatic, no gene assigned.
- Diclofenac [extracellular space] <-> Diclofenac [periplasm]. Diclofenac diffusion extracellular to periplasm, no gene assigned.
- deoxycholic acid [extracellular space] <-> deoxycholic acid [periplasm]. deoxycholic acid diffusion extracellular to periplasm, no gene assigned.
- Deoxycytidine [extracellular space] <-> Deoxycytidine [periplasm]. Deoxycytidine diffusion extracellular to periplasm, no gene assigned.
- Deoxycytidine [periplasm] + proton [periplasm] <-> Deoxycytidine [cytosol] + proton [cytosol]. deoxycytidine transport in via proton symport reversible, periplasmatic, no gene assigned.
- Di-N-Desethylamiodarone Glucuronide Conjugate (DDEA_Glc) [extracellular space] <-> Di-N-Desethylamiodarone Glucuronide Conjugate (DDEA_Glc) [periplasm]. Di-N-Desethylamiodarone Glucuronide Conjugate (DDEA_Glc)  diffusion extracellular to periplasm, no gene assigned.
- Di-N-Desethylamiodarone Glucuronide Conjugate (DDEA_Glc) [periplasm] + proton [periplasm] -> Di-N-Desethylamiodarone Glucuronide Conjugate (DDEA_Glc) [cytosol] + proton [cytosol]. Glucuronate transport in via proton symport Di-N-Desethylamiodarone Glucuronide Conjugate (DDEA_Glc), periplasmatic, no gene assigned.
- Di-N-Desethylamiodarone (DDEA) [cytosol] -> Di-N-Desethylamiodarone (DDEA) [periplasm]. beta-glucuronidase reaction product export Di-N-Desethylamiodarone (DDEA), periplasmatic, no gene assigned.
- Di-N-Desethylamiodarone (DDEA) [extracellular space] <-> Di-N-Desethylamiodarone (DDEA) [periplasm]. Di-N-Desethylamiodarone (DDEA)  diffusion extracellular to periplasm, no gene assigned.
- Desmethylastemozole Glucuronide [extracellular space] <-> Desmethylastemozole Glucuronide [periplasm]. Desmethylastemozole Glucuronide diffusion extracellular to periplasm, no gene assigned.
- Desmethylastemozole Glucuronide [periplasm] + proton [periplasm] -> Desmethylastemozole Glucuronide [cytosol] + proton [cytosol]. Glucuronate transport in via proton symport Desmethylastemozole Glucuronide, periplasmatic, no gene assigned.
- Desmethylastemizole [cytosol] -> Desmethylastemizole [periplasm]. beta-glucuronidase reaction product export Desmethylastemizole, periplasmatic, no gene assigned.
- Desmethylastemizole [extracellular space] <-> Desmethylastemizole [periplasm]. Desmethylastemizole diffusion extracellular to periplasm, no gene assigned.
- Gemcitabine [extracellular space] <-> Gemcitabine [periplasm]. Gemcitabine diffusion extracellular to periplasm, no gene assigned.
- Gemcitabine + Water + proton -> 2,2-Difluorodeoxyuridine + Ammonium in the periplasm. Cytidine Deaminase (Gemcitabine), periplasmatic, no gene assigned.
- 2,2-Difluorodeoxyuridine [extracellular space] <-> 2,2-Difluorodeoxyuridine [periplasm]. 2,2-Difluorodeoxyuridine diffusion extracellular to periplasm, no gene assigned.
- glycochenodeoxycholate [extracellular space] <-> glycochenodeoxycholate [periplasm]. glycochenodeoxycholate diffusion extracellular to periplasm, no gene assigned.
- Deoxyguanosine [extracellular space] <-> Deoxyguanosine [periplasm]. Deoxyguanosine diffusion extracellular to periplasm, no gene assigned.
- Deoxyguanosine [periplasm] + proton [periplasm] -> Deoxyguanosine [cytosol] + proton [cytosol]. deoxyguanosine transport in via proton symport, periplasmatic, no gene assigned.
- 2,3-dihydroxicinnamic acid [extracellular space] <-> 2,3-dihydroxicinnamic acid [periplasm]. 2,3-dihydroxicinnamic acid diffusion extracellular to periplasm, no gene assigned.
- 2,3-dihydroxicinnamic acid [periplasm] + proton [periplasm] <-> 2,3-dihydroxicinnamic acid [cytosol] + proton [cytosol]. 2,3-dihydroxicinnamic acid transport in via proton symport reversible, periplasmatic, no gene assigned.
- 3-(2,3-Dihydroxyphenyl)propanoate [extracellular space] <-> 3-(2,3-Dihydroxyphenyl)propanoate [periplasm]. 3-(2,3-Dihydroxyphenyl)propanoate diffusion extracellular to periplasm, no gene assigned.
- 3-(2,3-Dihydroxyphenyl)propanoate [periplasm] + proton [periplasm] <-> 3-(2,3-Dihydroxyphenyl)propanoate [cytosol] + proton [cytosol]. 3-(2,3-Dihydroxyphenyl)propanoate transport in via proton symport reversible, periplasmatic, no gene assigned.
- Digoxin 16-Glucuronide [extracellular space] <-> Digoxin 16-Glucuronide [periplasm]. Digoxin 16-Glucuronide diffusion extracellular to periplasm, no gene assigned.
- Digoxin 16-Glucuronide [periplasm] + proton [periplasm] -> Digoxin 16-Glucuronide [cytosol] + proton [cytosol]. Glucuronate transport in via proton symport Digoxin 16-Glucuronide, periplasmatic, no gene assigned.
- Digoxin [cytosol] -> Digoxin [periplasm]. beta-glucuronidase reaction product export Digoxin, periplasmatic, no gene assigned.
- Digoxin [extracellular space] <-> Digoxin [periplasm]. Digoxin diffusion extracellular to periplasm, no gene assigned.
- Deoxyinosine [extracellular space] <-> Deoxyinosine [periplasm]. Deoxyinosine diffusion extracellular to periplasm, no gene assigned.
- Deoxyinosine [periplasm] + proton [periplasm] -> Deoxyinosine [cytosol] + proton [cytosol]. deoxyinosine transport in via proton symport, periplasmatic, no gene assigned.
- Deleobuvir Glucuronide [extracellular space] <-> Deleobuvir Glucuronide [periplasm]. Deleobuvir Glucuronide diffusion extracellular to periplasm, no gene assigned.
- Deleobuvir Glucuronide [periplasm] + proton [periplasm] -> Deleobuvir Glucuronide [cytosol] + proton [cytosol]. Glucuronate transport in via proton symport Deleobuvir Glucuronide, periplasmatic, no gene assigned.
- Deleobuvir [cytosol] -> Deleobuvir [periplasm]. beta-glucuronidase reaction product export Deleobuvir, periplasmatic, no gene assigned.
- Deleobuvir [extracellular space] <-> Deleobuvir [periplasm]. Deleobuvir diffusion extracellular to periplasm, no gene assigned.
- Dimethylamine [extracellular space] <-> Dimethylamine [periplasm]. Dimethylamine diffusion extracellular to periplasm, no gene assigned.
- Dimethylamine [periplasm] + proton [periplasm] <-> Dimethylamine [cytosol] + proton [cytosol]. Dimethylamine transport via proton symport, reversible, periplasmatic, no gene assigned.
- Dimethyl sulfoxide [extracellular space] <-> Dimethyl sulfoxide [periplasm]. Dimethyl sulfoxide diffusion extracellular to periplasm, no gene assigned.
- Dimethyl sulfide [extracellular space] <-> Dimethyl sulfide [periplasm]. Dimethyl sulfide diffusion extracellular to periplasm, no gene assigned.
- 5-O-Desmethyl Donepezil [cytosol] -> 5-O-Desmethyl Donepezil [periplasm]. beta-glucuronidase reaction product export 5-O-Desmethyl Donepezil, periplasmatic, no gene assigned.
- 5-O-Desmethyl Donepezil [extracellular space] <-> 5-O-Desmethyl Donepezil [periplasm]. 5-O-Desmethyl Donepezil diffusion extracellular to periplasm, no gene assigned.
- 6-O-Desmethyldonepezil [cytosol] -> 6-O-Desmethyldonepezil [periplasm]. beta-glucuronidase reaction product export 6-O-Desmethyldonepezil, periplasmatic, no gene assigned.
- 6-O-Desmethyldonepezil [extracellular space] <-> 6-O-Desmethyldonepezil [periplasm]. 6-O-Desmethyldonepezil diffusion extracellular to periplasm, no gene assigned.
- Donepezil Metabolite M11 [extracellular space] <-> Donepezil Metabolite M11 [periplasm]. Donepezil Metabolite M11 diffusion extracellular to periplasm, no gene assigned.
- Donepezil Metabolite M11 [periplasm] + proton [periplasm] -> Donepezil Metabolite M11 [cytosol] + proton [cytosol]. Glucuronate transport in via proton symport Donepezil Metabolite M11, periplasmatic, no gene assigned.
- Donepezil Metabolite M12 [extracellular space] <-> Donepezil Metabolite M12 [periplasm]. Donepezil Metabolite M12 diffusion extracellular to periplasm, no gene assigned.
- Donepezil Metabolite M12 [periplasm] + proton [periplasm] -> Donepezil Metabolite M12 [cytosol] + proton [cytosol]. Glucuronate transport in via proton symport Donepezil Metabolite M12, periplasmatic, no gene assigned.
- Donepezil Metabolite M13 [extracellular space] <-> Donepezil Metabolite M13 [periplasm]. Donepezil Metabolite M13 diffusion extracellular to periplasm, no gene assigned.
- Donepezil Metabolite M13 [periplasm] + proton [periplasm] -> Donepezil Metabolite M13 [cytosol] + proton [cytosol]. Glucuronate transport in via proton symport Donepezil Metabolite M13, periplasmatic, no gene assigned.
- Donepezil Metabolite M14 [extracellular space] <-> Donepezil Metabolite M14 [periplasm]. Donepezil Metabolite M14 diffusion extracellular to periplasm, no gene assigned.
- Donepezil Metabolite M14 [periplasm] + proton [periplasm] -> Donepezil Metabolite M14 [cytosol] + proton [cytosol]. Glucuronate transport in via proton symport Donepezil Metabolite M14, periplasmatic, no gene assigned.
- Donepezil Metabolite M9 [cytosol] -> Donepezil Metabolite M9 [periplasm]. beta-glucuronidase reaction product export Donepezil Metabolite M9, periplasmatic, no gene assigned.
- Donepezil Metabolite M9 [extracellular space] <-> Donepezil Metabolite M9 [periplasm]. Donepezil Metabolite M9 diffusion extracellular to periplasm, no gene assigned.
- Etravarine Dihydroxylated Glucuronide [extracellular space] <-> Etravarine Dihydroxylated Glucuronide [periplasm]. Etravarine Dihydroxylated Glucuronide diffusion extracellular to periplasm, no gene assigned.
- Etravarine Dihydroxylated Glucuronide [periplasm] + proton [periplasm] -> Etravarine Dihydroxylated Glucuronide [cytosol] + proton [cytosol]. Glucuronate transport in via proton symport Etravarine Dihydroxylated Glucuronide, periplasmatic, no gene assigned.
- Etravarine Dihydroxylated (M4, M5, M6) [cytosol] -> Etravarine Dihydroxylated (M4, M5, M6) [periplasm]. beta-glucuronidase reaction product export Etravarine Dihydroxylated (M4  M5  M6), periplasmatic, no gene assigned.
- Etravarine Dihydroxylated (M4, M5, M6) [extracellular space] <-> Etravarine Dihydroxylated (M4, M5, M6) [periplasm]. Etravarine Dihydroxylated (M4, M5, M6) diffusion extracellular to periplasm, no gene assigned.
- Dihydroxyvoriconazole Glucuronide [extracellular space] <-> Dihydroxyvoriconazole Glucuronide [periplasm]. Dihydroxyvoriconazole Glucuronide diffusion extracellular to periplasm, no gene assigned.
- Dihydroxyvoriconazole Glucuronide [periplasm] + proton [periplasm] -> Dihydroxyvoriconazole Glucuronide [cytosol] + proton [cytosol]. Glucuronate transport in via proton symport Dihydroxyvoriconazole Glucuronide, periplasmatic, no gene assigned.
- Dihydroxyvoriconazole [cytosol] -> Dihydroxyvoriconazole [periplasm]. beta-glucuronidase reaction product export Dihydroxyvoriconazole, periplasmatic, no gene assigned.
- Dihydroxyvoriconazole [extracellular space] <-> Dihydroxyvoriconazole [periplasm]. Dihydroxyvoriconazole diffusion extracellular to periplasm, no gene assigned.
- 2-deoxy-D-ribose [extracellular space] <-> 2-deoxy-D-ribose [periplasm]. 2-deoxy-D-ribose diffusion extracellular to periplasm, no gene assigned.
- ATP [cytosol] + 2-deoxy-D-ribose [periplasm] + Water [cytosol] -> ADP [cytosol] + 2-deoxy-D-ribose [cytosol] + proton [cytosol] + hydrogenphosphate [cytosol]. Deoxyribose transport via ABC system, periplasmatic, no gene assigned.
- Deoxyuridine [extracellular space] <-> Deoxyuridine [periplasm]. Deoxyuridine diffusion extracellular to periplasm, no gene assigned.
- Deoxyuridine [periplasm] + proton [periplasm] -> Deoxyuridine [cytosol] + proton [cytosol]. deoxyuridine transport in via proton symport, periplasmatic, no gene assigned.
- Dextrorphan O-Glucuronide [extracellular space] <-> Dextrorphan O-Glucuronide [periplasm]. Dextrorphan O-Glucuronide diffusion extracellular to periplasm, no gene assigned.
- Dextrorphan O-Glucuronide [periplasm] + proton [periplasm] -> Dextrorphan O-Glucuronide [cytosol] + proton [cytosol]. Glucuronate transport in via proton symport Dextrorphan O-Glucuronide, periplasmatic, no gene assigned.
- Dextrorphan [cytosol] -> Dextrorphan [periplasm]. beta-glucuronidase reaction product export Dextrorphan, periplasmatic, no gene assigned.
- Dextrorphan [extracellular space] <-> Dextrorphan [periplasm]. Dextrorphan diffusion extracellular to periplasm, no gene assigned.
- Efavirenz Glucuronide [extracellular space] <-> Efavirenz Glucuronide [periplasm]. Efavirenz Glucuronide diffusion extracellular to periplasm, no gene assigned.
- Efavirenz Glucuronide [periplasm] + proton [periplasm] -> Efavirenz Glucuronide [cytosol] + proton [cytosol]. Glucuronate transport in via proton symport Efavirenz Glucuronide, periplasmatic, no gene assigned.
- Efavirenz [cytosol] -> Efavirenz [periplasm]. beta-glucuronidase reaction product export Efavirenz, periplasmatic, no gene assigned.
- Efavirenz [extracellular space] <-> Efavirenz [periplasm]. Efavirenz diffusion extracellular to periplasm, no gene assigned.
- Eltrombopag Glucuronide (M2) [extracellular space] <-> Eltrombopag Glucuronide (M2) [periplasm]. Eltrombopag Glucuronide (M2) diffusion extracellular to periplasm, no gene assigned.
- Eltrombopag Glucuronide (M2) [periplasm] + proton [periplasm] -> Eltrombopag Glucuronide (M2) [cytosol] + proton [cytosol]. Glucuronate transport in via proton symport Eltrombopag Glucuronide (M2), periplasmatic, no gene assigned.
- Eltrombopag M3 (Glucuronide Conjugate) [extracellular space] <-> Eltrombopag M3 (Glucuronide Conjugate) [periplasm]. Eltrombopag M3 (Glucuronide Conjugate) diffusion extracellular to periplasm, no gene assigned.
- Eltrombopag M3 (Glucuronide Conjugate) [periplasm] + proton [periplasm] -> Eltrombopag M3 (Glucuronide Conjugate) [cytosol] + proton [cytosol]. Glucuronate transport in via proton symport Eltrombopag M3 (Glucuronide Conjugate), periplasmatic, no gene assigned.
- Eltrombopag M4 (Glucuronide Conjugate) [extracellular space] <-> Eltrombopag M4 (Glucuronide Conjugate) [periplasm]. Eltrombopag M4 (Glucuronide Conjugate) diffusion extracellular to periplasm, no gene assigned.
- Eltrombopag M4 (Glucuronide Conjugate) [periplasm] + proton [periplasm] -> Eltrombopag M4 (Glucuronide Conjugate) [cytosol] + proton [cytosol]. Glucuronate transport in via proton symport Eltrombopag M4 (Glucuronide Conjugate), periplasmatic, no gene assigned.
- Eltrombopag [cytosol] -> Eltrombopag [periplasm]. beta-glucuronidase reaction product export Eltrombopag, periplasmatic, no gene assigned.
- Eltrombopag [extracellular space] <-> Eltrombopag [periplasm]. Eltrombopag diffusion extracellular to periplasm, no gene assigned.
- 17beta-estradiol 3-glucosiduronic acid [extracellular space] <-> 17beta-estradiol 3-glucosiduronic acid [periplasm]. 17beta-estradiol 3-glucosiduronic acid diffusion extracellular to periplasm, no gene assigned.
- 17beta-estradiol 3-glucosiduronic acid [periplasm] + proton [periplasm] -> 17beta-estradiol 3-glucosiduronic acid [cytosol] + proton [cytosol]. Glucuronate transport in via proton symport estradiol-17-glucuronide, periplasmatic, no gene assigned.
- Estradiol c [cytosol] -> Estradiol c [periplasm]. beta-glucuronidase reaction product export estradiol, periplasmatic, no gene assigned.
- Estradiol c [extracellular space] <-> Estradiol c [periplasm]. estradiol diffusion extracellular to periplasm, no gene assigned.
- 16-Glucuronide-estriol [extracellular space] <-> 16-Glucuronide-estriol [periplasm]. 16-Glucuronide-estriol diffusion extracellular to periplasm, no gene assigned.
- 16-Glucuronide-estriol [periplasm] + proton [periplasm] -> 16-Glucuronide-estriol [cytosol] + proton [cytosol]. Glucuronate transport in via proton symport estriol-16-glucuronide, periplasmatic, no gene assigned.
- Estriol c [cytosol] -> Estriol c [periplasm]. beta-glucuronidase reaction product export estriol, periplasmatic, no gene assigned.
- Estriol c [extracellular space] <-> Estriol c [periplasm]. estriol diffusion extracellular to periplasm, no gene assigned.
- estrone 3-glucosiduronic acid [extracellular space] <-> estrone 3-glucosiduronic acid [periplasm]. estrone 3-glucosiduronic acid diffusion extracellular to periplasm, no gene assigned.
- estrone 3-glucosiduronic acid [periplasm] + proton [periplasm] -> estrone 3-glucosiduronic acid [cytosol] + proton [cytosol]. Glucuronate transport in via proton symport Estrone-3-glucuronide, periplasmatic, no gene assigned.
- Estrone cytosol [extracellular space] <-> Estrone cytosol [periplasm]. estrone diffusion extracellular to periplasm, no gene assigned.
- Estrone cytosol [cytosol] -> Estrone cytosol [periplasm]. beta-glucuronidase reaction product export estrone, periplasmatic, no gene assigned.
- Ethanolamine [extracellular space] <-> Ethanolamine [periplasm]. etha[c] diffusion extracellular to periplasm, no gene assigned.
- Ethanolamine [periplasm] + proton [periplasm] -> Ethanolamine [cytosol] + proton [cytosol]. Ethanolamine transport in via proton symport, periplasmatic, no gene assigned.
- ethanesulfonate [extracellular space] <-> ethanesulfonate [periplasm]. ethanesulfonate diffusion extracellular to periplasm, no gene assigned.
- ATP [cytosol] + ethanesulfonate [periplasm] + Water [cytosol] -> ADP [cytosol] + ethanesulfonate [cytosol] + proton [cytosol] + hydrogenphosphate [cytosol]. ethanesulfonate transport via ABC system, periplasmatic, no gene assigned.
- Ethanol [extracellular space] <-> Ethanol [periplasm]. ethanol diffusion extracellular to periplasm, no gene assigned.
- Ethanol [periplasm] + proton [periplasm] <-> Ethanol [cytosol] + proton [cytosol]. ethanol reversible transport via proton symport, periplasmatic, no gene assigned.
- Ezetimibe Glucuronide [extracellular space] <-> Ezetimibe Glucuronide [periplasm]. Ezetimibe Glucuronide diffusion extracellular to periplasm, no gene assigned.
- Ezetimibe Glucuronide [periplasm] + proton [periplasm] -> Ezetimibe Glucuronide [cytosol] + proton [cytosol]. Glucuronate transport in via proton symport Ezetimibe Glucuronide, periplasmatic, no gene assigned.
- Ezetimibe [cytosol] -> Ezetimibe [periplasm]. beta-glucuronidase reaction product export Ezetimibe, periplasmatic, no gene assigned.
- Ezetimibe [extracellular space] <-> Ezetimibe [periplasm]. Ezetimibe diffusion extracellular to periplasm, no gene assigned.
- formaldehyde [extracellular space] <-> formaldehyde [periplasm]. formaldehyde diffusion extracellular to periplasm, no gene assigned.
- formaldehyde [periplasm] <-> formaldehyde [cytosol]. Free Diffusion, periplasmatic, no gene assigned.
- 5-Fluorocytosine [extracellular space] <-> 5-Fluorocytosine [periplasm]. 5-Fluorocytosine diffusion extracellular to periplasm, no gene assigned.
- 5-Fluorocytosine [periplasm] <-> 5-Fluorocytosine [cytosol]. 5-fluorocytosine transport via Faciliated Diffusion, periplasmatic, no gene assigned.
- Fe2+ [extracellular space] <-> Fe2+ [periplasm]. Fe2+ diffusion extracellular to periplasm, no gene assigned.
- ATP [cytosol] + Fe2+ [periplasm] + Water [cytosol] -> ADP [cytosol] + Fe2+ [cytosol] + proton [cytosol] + hydrogenphosphate [cytosol]. iron (II) transport via ABC system, periplasmatic, no gene assigned.
- Fe3+ [extracellular space] <-> Fe3+ [periplasm]. Fe3+ diffusion extracellular to periplasm, no gene assigned.
- ATP [cytosol] + Fe3+ [periplasm] + Water [cytosol] -> ADP [cytosol] + Fe3+ [cytosol] + proton [cytosol] + hydrogenphosphate [cytosol]. iron (III) transport via ABC system, periplasmatic (EC 3.6.3.30), no gene assigned.
- Fe3+ [periplasm] -> Fe3+ [cytosol]. iron III transport, periplasmatic, no gene assigned.
- Ferrichrome [extracellular space] <-> Ferrichrome [periplasm]. Ferrichrome diffusion extracellular to periplasm, no gene assigned.
- ATP [cytosol] + Ferrichrome [periplasm] + Water [cytosol] -> ADP [cytosol] + Ferrichrome [cytosol] + proton [cytosol] + hydrogenphosphate [cytosol]. Ferrichrome transport via ABC module, periplasmatic (EC 3.6.3.34), no gene assigned.
- Folate [cytosol] -> Folate [periplasm]. Folate secretion, periplasmatic, no gene assigned.
- Folate [extracellular space] <-> Folate [periplasm]. Folate diffusion extracellular to periplasm, no gene assigned.
- Formate [extracellular space] <-> Formate [periplasm]. Formate diffusion extracellular to periplasm, no gene assigned.
- Formate [periplasm] + proton [periplasm] <-> Formate [cytosol] + proton [cytosol]. formate transport in via proton symport, periplasmatic, no gene assigned.
- D-Fructuronate [extracellular space] <-> D-Fructuronate [periplasm]. D-Fructuronate diffusion extracellular to periplasm, no gene assigned.
- D-Fructuronate [periplasm] + proton [periplasm] <-> D-Fructuronate [cytosol] + proton [cytosol]. D-fructuronate transport via proton symport, reversible, periplasmatic, no gene assigned.
- D-Fructose [extracellular space] <-> D-Fructose [periplasm]. D-Fructose diffusion extracellular to periplasm, no gene assigned.
- D-Fructose [periplasm] + Phosphoenolpyruvate [cytosol] -> D-Fructose 1-phosphate [cytosol] + Pyruvate [cytosol]. D-fructose transport via PEP:Pyr PTS, periplasmatic, no gene assigned.
- L-Fucose 1-phosphate [extracellular space] <-> L-Fucose 1-phosphate [periplasm]. L-Fucose 1-phosphate diffusion extracellular to periplasm, no gene assigned.
- L-Fucose 1-phosphate [periplasm] + 2 hydrogenphosphate [cytosol] <-> L-Fucose 1-phosphate [cytosol] + 2 hydrogenphosphate [periplasm]. Fucose 1-phosphate transport via phosphate antiport, periplasmatic, no gene assigned.
- Fumarate [extracellular space] <-> Fumarate [periplasm]. Fumarate diffusion extracellular to periplasm, no gene assigned.
- Fumarate [periplasm] + 2 proton [periplasm] -> Fumarate [cytosol] + 2 proton [cytosol]. Fumarate transport via proton symport (2 H), periplasmatic, no gene assigned.
- Fumarate [cytosol] <-> Fumarate [periplasm]. Fumarate transport via diffusion, periplasmatic, no gene assigned.
- Fumarate [periplasm] + proton [periplasm] -> Fumarate [cytosol] + proton [cytosol]. fumarate irreversible transport via symport, periplasmatic, no gene assigned.
- fluvstatin-glucuronide [extracellular space] <-> fluvstatin-glucuronide [periplasm]. fluvstatin-glucuronide diffusion extracellular to periplasm, no gene assigned.
- fluvstatin-glucuronide [periplasm] + proton [periplasm] -> fluvstatin-glucuronide [cytosol] + proton [cytosol]. Glucuronate transport in via proton symport fluvstatin-glucuronide, periplasmatic, no gene assigned.
- des-isopropyl-dihydro-fluvastatin-tetranor-glucuronide [extracellular space] <-> des-isopropyl-dihydro-fluvastatin-tetranor-glucuronide [periplasm]. des-isopropyl-dihydro-fluvastatin-tetranor-glucuronide diffusion extracellular to periplasm, no gene assigned.
- des-isopropyl-dihydro-fluvastatin-tetranor-glucuronide [periplasm] + proton [periplasm] -> des-isopropyl-dihydro-fluvastatin-tetranor-glucuronide [cytosol] + proton [cytosol]. Glucuronate transport in via proton symport des-isopropyl-dihydro-fluvastatin-tetranor-glucuronide, periplasmatic, no gene assigned.
- des-isopropyl-dihydro-fluvastatin-tetranor [cytosol] -> des-isopropyl-dihydro-fluvastatin-tetranor [periplasm]. beta-glucuronidase reaction product export des-isopropyl-dihydro-fluvastatin-tetranor, periplasmatic, no gene assigned.
- des-isopropyl-dihydro-fluvastatin-tetranor [extracellular space] <-> des-isopropyl-dihydro-fluvastatin-tetranor [periplasm]. des-isopropyl-dihydro-fluvastatin-tetranor diffusion extracellular to periplasm, no gene assigned.
- fluvastatin [cytosol] -> fluvastatin [periplasm]. beta-glucuronidase reaction product export fluvastatin, periplasmatic, no gene assigned.
- fluvastatin [extracellular space] <-> fluvastatin [periplasm]. fluvastatin diffusion extracellular to periplasm, no gene assigned.
- D-Glucose 6-phosphate [extracellular space] <-> D-Glucose 6-phosphate [periplasm]. D-Glucose 6-phosphate diffusion extracellular to periplasm, no gene assigned.
- D-Glucose 6-phosphate [periplasm] + 2 hydrogenphosphate [cytosol] -> D-Glucose 6-phosphate [cytosol] + 2 hydrogenphosphate [periplasm]. Glucose-6-phosphate transport via phosphate antiport, periplasmatic, no gene assigned.
- D-Galactonate [extracellular space] <-> D-Galactonate [periplasm]. D-Galactonate diffusion extracellular to periplasm, no gene assigned.
- D-Galactonate [periplasm] + proton [periplasm] <-> D-Galactonate [cytosol] + proton [cytosol]. D-galactonate transport via proton symport, reversible, periplasmatic, no gene assigned.
- D-Galactarate [extracellular space] <-> D-Galactarate [periplasm]. D-Galactarate diffusion extracellular to periplasm, no gene assigned.
- D-Galactarate [periplasm] + proton [periplasm] <-> D-Galactarate [cytosol] + proton [cytosol]. galactarate transport in via proton symport, periplasmatic, no gene assigned.
- galactitol [extracellular space] <-> galactitol [periplasm]. galactitol diffusion extracellular to periplasm, no gene assigned.
- galactitol [periplasm] + Phosphoenolpyruvate [cytosol] -> Galactitol 1-phosphate [cytosol] + Pyruvate [cytosol]. Galactitol transport via PEP:Pyr PTS, periplasmatic, no gene assigned.
- D-Galacturonate [cytosol] + proton [cytosol] <-> D-Galacturonate [periplasm] + proton [periplasm]. galacturonate transport in via proton symport, periplasmatic, no gene assigned.
- D-Galacturonate [extracellular space] <-> D-Galacturonate [periplasm]. D-Galacturonate diffusion extracellular to periplasm, no gene assigned.
- D-Galactose [extracellular space] <-> D-Galactose [periplasm]. D-Galactose diffusion extracellular to periplasm, no gene assigned.
- ATP [cytosol] + D-Galactose [periplasm] + Water [cytosol] -> ADP [cytosol] + D-Galactose [cytosol] + proton [cytosol] + hydrogenphosphate [cytosol]. D-galactose transport via ABC system, periplasmatic (EC 3.6.3.17), no gene assigned.
- D-Galactose [periplasm] <-> D-Galactose [cytosol]. Galactose Transport (Uniport), periplasmatic, no gene assigned.
- D-Galactose [periplasm] + 2 proton [periplasm] -> D-Galactose [cytosol] + 2 proton [cytosol]. D-Galactose Transport via Proton Symport, periplasmatic, no gene assigned.
- D-Glucosamine [extracellular space] <-> D-Glucosamine [periplasm]. D-Glucosamine diffusion extracellular to periplasm, no gene assigned.
- D-Glucosamine [periplasm] + Phosphoenolpyruvate [cytosol] -> D-Glucosamine 6-phosphate [cytosol] + Pyruvate [cytosol]. D-glucosamine transport via PEP:Pyr PTS, periplasmatic, no gene assigned.
- glycocholate [extracellular space] <-> glycocholate [periplasm]. Glycocholate diffusion extracellular to periplasm, no gene assigned.
- glucuronide-conjugate of 3-methoxy-acetaminophen [extracellular space] <-> glucuronide-conjugate of 3-methoxy-acetaminophen [periplasm]. glucuronide-conjugate of 3-methoxy-acetaminophen diffusion extracellular to periplasm, no gene assigned.
- glucuronide-conjugate of 3-methoxy-acetaminophen [periplasm] + proton [periplasm] -> glucuronide-conjugate of 3-methoxy-acetaminophen [cytosol] + proton [cytosol]. Glucuronate transport in via proton symport glucuronide-conjugate of 3-methoxy-acetaminophen, periplasmatic, no gene assigned.
- D-gluconate [extracellular space] <-> D-gluconate [periplasm]. D-gluconate diffusion extracellular to periplasm, no gene assigned.
- D-gluconate [periplasm] + proton [periplasm] <-> D-gluconate [cytosol] + proton [cytosol]. D-gluconate transport via proton symport, reversible, periplasmatic, no gene assigned.
- D-glucarate(2-) [extracellular space] <-> D-glucarate(2-) [periplasm]. D-glucarate(2-) diffusion extracellular to periplasm, no gene assigned.
- D-glucarate(2-) [periplasm] + proton [periplasm] <-> D-glucarate(2-) [cytosol] + proton [cytosol]. glucarate transport in via proton symport, periplasmatic, no gene assigned.
- D-glucuronate [extracellular space] <-> D-glucuronate [periplasm]. D-glucuronate diffusion extracellular to periplasm, no gene assigned.
- D-glucuronate [periplasm] + proton [periplasm] <-> D-glucuronate [cytosol] + proton [cytosol]. glucuronate transport in via proton symport, periplasmatic, no gene assigned.
- D-glucose [extracellular space] <-> D-glucose [periplasm]. D-glucose diffusion extracellular to periplasm, no gene assigned.
- ATP [cytosol] + D-glucose [periplasm] + Water [cytosol] -> ADP [cytosol] + D-glucose [cytosol] + proton [cytosol] + hydrogenphosphate [cytosol]. D-glucose transport via ABC system, periplasmatic (EC 3.6.3.17), no gene assigned.
- D-glucose [periplasm] + Phosphoenolpyruvate [cytosol] -> D-Glucose 6-phosphate [cytosol] + Pyruvate [cytosol]. D-glucose transport via PEP:Pyr PTS, periplasmatic, no gene assigned.
- L-glutamine [extracellular space] <-> L-glutamine [periplasm]. L-glutamine diffusion extracellular to periplasm, no gene assigned.
- ATP [cytosol] + L-glutamine [periplasm] + Water [cytosol] -> ADP [cytosol] + L-glutamine [cytosol] + proton [cytosol] + hydrogenphosphate [cytosol]. L-glutamine transport via ABC system, periplasmatic (EC 3.6.3.21), no gene assigned.
- L-glutamine [periplasm] + proton [periplasm] <-> L-glutamine [cytosol] + proton [cytosol]. L-glutamine reversible transport via proton symport, periplasmatic, no gene assigned.
- Galantamine Glucuronide [extracellular space] <-> Galantamine Glucuronide [periplasm]. Galantamine Glucuronide diffusion extracellular to periplasm, no gene assigned.
- Galantamine Glucuronide [periplasm] + proton [periplasm] -> Galantamine Glucuronide [cytosol] + proton [cytosol]. Glucuronate transport in via proton symport Galantamine Glucuronide, periplasmatic, no gene assigned.
- Galantamine [cytosol] -> Galantamine [periplasm]. beta-glucuronidase reaction product export Galantamine, periplasmatic, no gene assigned.
- Galantamine [extracellular space] <-> Galantamine [periplasm]. Galantamine diffusion extracellular to periplasm, no gene assigned.
- L-glutamate [extracellular space] <-> L-glutamate [periplasm]. L-glutamate diffusion extracellular to periplasm, no gene assigned.
- ATP [cytosol] + L-glutamate [periplasm] + Water [cytosol] -> ADP [cytosol] + L-glutamate [cytosol] + proton [cytosol] + hydrogenphosphate [cytosol]. L-glutamate transport via ABC system, periplasmatic (EC 3.6.3.21), no gene assigned.
- L-glutamate [periplasm] + proton [periplasm] -> L-glutamate [cytosol] + proton [cytosol]. L-glutamate transport in via proton symport, periplasmatic, no gene assigned.
- L-glutamate [periplasm] + Sodium [periplasm] -> L-glutamate [cytosol] + Sodium [cytosol]. Major Facilitator (Mfs) Tcdb:2.A.18.6.3, periplasmatic, no gene assigned.
- Glycyl-L-asparagine [extracellular space] <-> Glycyl-L-asparagine [periplasm]. Glycyl-L-asparagine diffusion extracellular to periplasm, no gene assigned.
- ATP [cytosol] + Glycyl-L-asparagine [periplasm] + Water [cytosol] -> ADP [cytosol] + Glycyl-L-asparagine [cytosol] + proton [cytosol] + hydrogenphosphate [cytosol]. Glycyl-L-asparagine transport via ABC system, periplasmatic, no gene assigned.
- Glycyl-L-aspartate [extracellular space] <-> Glycyl-L-aspartate [periplasm]. Glycyl-L-aspartate diffusion extracellular to periplasm, no gene assigned.
- ATP [cytosol] + Glycyl-L-aspartate [periplasm] + Water [cytosol] -> ADP [cytosol] + Glycyl-L-aspartate [cytosol] + proton [cytosol] + hydrogenphosphate [cytosol]. Glycyl-L-aspartate transport via ABC system, periplasmatic, no gene assigned.
- glycine betaine [extracellular space] <-> glycine betaine [periplasm]. glycine betaine diffusion extracellular to periplasm, no gene assigned.
- ATP [cytosol] + glycine betaine [periplasm] + Water [cytosol] -> ADP [cytosol] + glycine betaine [cytosol] + proton [cytosol] + hydrogenphosphate [cytosol]. Glycine betaine transport via ABC system, periplasmatic, no gene assigned.

Subsystem: Transport, periplasmatic